Folate Metabolism in Homo sapiens
Subsystem of SK_OV_3_Zielinski_2017_core (PhysiCelldFBA/dfba_sbml_models), a genome-scale metabolic model of Homo sapiens. It holds 5 reactions and 6 genes.
The model file names no subsystems; reactions are grouped by the subsystem or pathway that their identifiers have in BiGG, VMH, KEGG or MetaCyc, so a group may be only a fragment of its pathway.

reaction | equation | compartment | EC | gene rule | PMID
methylenetetrahydrofolate dehydrogenase (NADP) | 5,10-Methylenetetrahydrofolate + Nicotinamide adenine dinucleotide phosphate ⇌ 5,10-Methenyltetrahydrofolate + Nicotinamide adenine dinucleotide phosphate - reduced | cytosol | 1.5.1.5 | MTHFD1 | -
methenyltetrahydrofolate cyclohydrolase | H2O + 5,10-Methenyltetrahydrofolate ⇌ 10-Formyltetrahydrofolate + H+ | cytosol | 1.5.1.15, 3.5.4.9 | MTHFD1 or MTHFD2L or MTHFD2P1 | -
formyltetrahydrofolate dehydrogenase | 10-Formyltetrahydrofolate + H2O + Nicotinamide adenine dinucleotide phosphate → CO2 + H+ + Nicotinamide adenine dinucleotide phosphate - reduced + 5,6,7,8-Tetrahydrofolate | cytosol | 1.5.1.6 | ALDH1L1 | -
methylenetetrahydrofolate dehydrogenase (NAD), mitochondrial | 5,10-Methylenetetrahydrofolate + Nicotinamide adenine dinucleotide → 5,10-Methenyltetrahydrofolate + Nicotinamide adenine dinucleotide - reduced | mitochondrion | 1.5.1.15 | MTHFD2 | -
methenyltetrahydrifikate cyclohydrolase, mitochondrial | H2O + 5,10-Methenyltetrahydrofolate ⇌ 10-Formyltetrahydrofolate + H+ | mitochondrion | 1.5.1.15, 3.5.4.9 | MTHFD1L or MTHFD2 | -

Genes: ALDH1L1, MTHFD1, MTHFD2L, MTHFD2P1, MTHFD1L, MTHFD2